Pathway: Biosynthesis of cofactors - Saccharobesus litoralis (part 2 of 2)
KEGG pathway cate01240
Organism: Saccharobesus litoralis (Prokaryotes > Bacteria > other Gammaproteobacteria > Saccharobesus)
The steps and any description are KEGG's general ones. This genome's genes are matched to them by orthology.

[Coenzyme A biosynthesis, pantothenate => CoA (module M00120, complete in this genome)]
5) Dephospho-CoA => CoA. ATP + Dephospho-CoA <=> ADP + CoA (R00130, EC 2.7.1.24). Catalysed by dephospho-CoA kinase: C2869_21040.

[Biotin biosynthesis, pimeloyl-ACP/CoA => biotin (module M00123, complete in this genome)]
1) Pimeloyl-[acyl-carrier protein] => 8-Amino-7-oxononanoate. Pimeloyl-[acyl-carrier protein] + L-Alanine <=> 8-Amino-7-oxononanoate + Acyl-carrier protein + CO2 (R10124, EC 2.3.1.47). Catalysed by 8-amino-7-oxononanoate synthase: bioF (C2869_14435).
2) New starting compound: Pimeloyl-CoA => 8-Amino-7-oxononanoate. Pimeloyl-CoA + L-Alanine <=> 8-Amino-7-oxononanoate + CoA + CO2 (R03210, EC 2.3.1.47). Catalysed by 8-amino-7-oxononanoate synthase: bioF.
3) 8-Amino-7-oxononanoate => 7,8-Diaminononanoate. S-Adenosyl-L-methionine + 8-Amino-7-oxononanoate <=> S-Adenosyl-4-methylthio-2-oxobutanoate + 7,8-Diaminononanoate (R03231, EC 2.6.1.62). Catalysed by adenosylmethionine---8-amino-7-oxononanoate aminotransferase: C2869_14425.
4) 7,8-Diaminononanoate => Dethiobiotin. ATP + 7,8-Diaminononanoate + CO2 <=> ADP + Orthophosphate + Dethiobiotin (R03182, EC 6.3.3.3). Catalysed by dethiobiotin synthetase: bioD (C2869_14445).
5) Dethiobiotin => Biotin. Dethiobiotin + Sulfur donor + 2 S-Adenosyl-L-methionine + 2 e- + 2 H+ <=> Biotin + 2 L-Methionine + 2 5'-Deoxyadenosine (R01078, EC 2.8.1.6). Catalysed by biotin synthase: bioB (C2869_14430).

[Molybdenum cofactor biosynthesis, GTP => molybdenum cofactor (module M00880, complete in this genome)]
1) GTP => (8S)-3',8-Cyclo-7,8-dihydroguanosine 5'-triphosphate. GTP + S-Adenosyl-L-methionine + Reduced acceptor <=> (8S)-3',8-Cyclo-7,8-dihydroguanosine 5'-triphosphate + 5'-Deoxyadenosine + L-Methionine + Acceptor (R09394, EC 4.1.99.22). Catalysed by GTP 3',8-cyclase: C2869_10640.
2) (8S)-3',8-Cyclo-7,8-dihydroguanosine 5'-triphosphate => Precursor Z. (8S)-3',8-Cyclo-7,8-dihydroguanosine 5'-triphosphate + H2O <=> Precursor Z + Diphosphate (R11372, EC 4.6.1.17). Catalysed by cyclic pyranopterin monophosphate synthase: moaC (C2869_18815).
3) Precursor Z => Molybdopterin. Precursor Z + 2 Thiocarboxy-[sulfur-carrier protein] <=> Molybdopterin + 2 Sulfur-carrier protein (R09395, EC 2.8.1.12). Catalysed by molybdopterin synthase catalytic subunit: C2869_18805.
4) Molybdopterin => Adenylated molybdopterin. ATP + Molybdopterin <=> Diphosphate + Adenylated molybdopterin (R09726, EC 2.7.7.75). Catalysed by molybdopterin adenylyltransferase: moaB (C2869_18820).
5) Adenylated molybdopterin => Molybdoenzyme molybdenum cofactor. Adenylated molybdopterin + Molybdate <=> Molybdoenzyme molybdenum cofactor + AMP + H2O (R09735, EC 2.10.1.1). Catalysed by molybdopterin molybdotransferase: C2869_18830.

[Adenine ribonucleotide biosynthesis, IMP => ADP,ATP (module M00049, complete in this genome)]
1) IMP => N6-(1,2-Dicarboxyethyl)-AMP. GTP + IMP + L-Aspartate <=> GDP + Orthophosphate + N6-(1,2-Dicarboxyethyl)-AMP (R01135, EC 6.3.4.4). Catalysed by adenylosuccinate synthase: C2869_19820.
2) N6-(1,2-Dicarboxyethyl)-AMP => AMP. N6-(1,2-Dicarboxyethyl)-AMP <=> Fumarate + AMP (R01083, EC 4.3.2.2). Catalysed by adenylosuccinate lyase: C2869_13125.
3) AMP => ADP. ATP + AMP <=> 2 ADP (R00127, EC 2.7.4.3). Catalysed by adenylate kinase: C2869_17395.
4) ADP => ATP. ATP + NDP <=> ADP + Nucleoside triphosphate (R00331, EC 2.7.4.6). Catalysed by nucleoside-diphosphate kinase: C2869_18175.

[Lipoic acid biosynthesis, plants and bacteria, octanoyl-ACP => dihydrolipoyl-E2/H (module M00881, complete in this genome)]
1) Octanoyl-[acp] => [Lipoyl-carrier protein E2]-N6-octanoyl-L-lysine. Octanoyl-[acp] + Lipoyl-carrier protein E2 <=> [Lipoyl-carrier protein E2]-N6-octanoyl-L-lysine + Acyl-carrier protein (R12427, EC 2.3.1.181). Catalysed by lipoyl(octanoyl) transferase: C2869_18485.
2) [Lipoyl-carrier protein E2]-N6-octanoyl-L-lysine => Enzyme N6-(dihydrolipoyl)lysine. [Lipoyl-carrier protein E2]-N6-octanoyl-L-lysine + [Fe-S] cluster scaffold protein carrying a [4Fe-4S]2+ cluster + 2 S-Adenosyl-L-methionine + 2 Reduced [2Fe-2S] ferredoxin + 8 H+ <=> Enzyme N6-(dihydrolipoyl)lysine + [Fe-S] cluster scaffold protein + 2 Hydrogen sulfide + 4 Fe2+ + 2 L-Methionine + 2 5'-Deoxyadenosine + 2 Oxidized [2Fe-2S] ferredoxin (R12423, EC 2.8.1.8). Catalysed by lipoyl synthase: lipA (C2869_18480).
3) From the substrate of step 1: Octanoyl-[acp] => [Glycine cleavage system H]-N6-octanoyl-L-lysine. Octanoyl-[acp] + Glycine cleavage system H <=> [Glycine cleavage system H]-N6-octanoyl-L-lysine + Acyl-carrier protein (R12428, EC 2.3.1.181). Catalysed by lipoyl(octanoyl) transferase: C2869_18485.
4) [Glycine cleavage system H]-N6-octanoyl-L-lysine => Dihydrolipoylprotein. [Glycine cleavage system H]-N6-octanoyl-L-lysine + [Fe-S] cluster scaffold protein carrying a [4Fe-4S]2+ cluster + 2 S-Adenosyl-L-methionine + 2 Reduced [2Fe-2S] ferredoxin + 8 H+ <=> Dihydrolipoylprotein + [Fe-S] cluster scaffold protein + 2 Hydrogen sulfide + 4 Fe2+ + 2 L-Methionine + 2 5'-Deoxyadenosine + 2 Oxidized [2Fe-2S] ferredoxin (R12424, EC 2.8.1.8). Catalysed by lipoyl synthase: lipA.

[Glutathione biosynthesis, glutamate => glutathione (module M00118, complete in this genome)]
1) L-Glutamate => gamma-L-Glutamyl-L-cysteine. ATP + L-Glutamate + L-Cysteine <=> ADP + Orthophosphate + gamma-L-Glutamyl-L-cysteine (R00894, EC 6.3.2.2). Catalysed by glutamate---cysteine ligase: C2869_16085.
2) gamma-L-Glutamyl-L-cysteine => Glutathione. ATP + gamma-L-Glutamyl-L-cysteine + Glycine <=> ADP + Orthophosphate + Glutathione (R00497, EC 6.3.2.3). Catalysed by glutathione synthase: C2869_12990.

[Pimeloyl-ACP biosynthesis, BioC-BioH pathway, malonyl-ACP => pimeloyl-ACP (module M00572, partly present)]
1) Malonyl-[acyl-carrier protein] => Malonyl-[acp] methyl ester. S-Adenosyl-L-methionine + Malonyl-[acyl-carrier protein] <=> S-Adenosyl-L-homocysteine + Malonyl-[acp] methyl ester (R09543, EC 2.1.1.197). Catalysed by malonyl-CoA O-methyltransferase: C2869_14440.
2) Malonyl-[acp] methyl ester => 3-Ketoglutaryl-[acp] methyl ester. Malonyl-[acp] methyl ester + Malonyl-[acyl-carrier protein] <=> 3-Ketoglutaryl-[acp] methyl ester + CO2 + Acyl-carrier protein (R10115, EC 2.3.1.179, 2.3.1.41). Catalysed by 3-oxoacyl-[acyl-carrier-protein] synthase I: C2869_17335; 3-oxoacyl-[acyl-carrier-protein] synthase II: fabF (C2869_05710).
3) 3-Ketoglutaryl-[acp] methyl ester => 3-Hydroxyglutaryl-[acp] methyl ester. 3-Ketoglutaryl-[acp] methyl ester + NADPH + H+ <=> 3-Hydroxyglutaryl-[acp] methyl ester + NADP+ (R10116, EC 1.1.1.100). Catalysed by 3-oxoacyl-[acyl-carrier protein] reductase: C2869_04280, fabG (C2869_05700), C2869_14945, C2869_15750.
4) 3-Hydroxyglutaryl-[acp] methyl ester => Enoylglutaryl-[acp] methyl ester. 3-Hydroxyglutaryl-[acp] methyl ester <=> Enoylglutaryl-[acp] methyl ester + H2O (R10117, EC 4.2.1.59). Catalysed by 3-hydroxyacyl-[acyl-carrier-protein] dehydratase: fabZ (C2869_17715).
5) Enoylglutaryl-[acp] methyl ester => Glutaryl-[acp] methyl ester. Reaction R10118. No gene is listed for this step.
6) Glutaryl-[acp] methyl ester => 3-Ketopimeloyl-[acp] methyl ester. Glutaryl-[acp] methyl ester + Malonyl-[acyl-carrier protein] <=> 3-Ketopimeloyl-[acp] methyl ester + CO2 + Acyl-carrier protein (R10119, EC 2.3.1.179, 2.3.1.41). Catalysed by 3-oxoacyl-[acyl-carrier-protein] synthase I: C2869_17335; 3-oxoacyl-[acyl-carrier-protein] synthase II: fabF.
7) 3-Ketopimeloyl-[acp] methyl ester => 3-Hydroxypimeloyl-[acp] methyl ester. 3-Ketopimeloyl-[acp] methyl ester + NADPH + H+ <=> 3-Hydroxypimeloyl-[acp] methyl ester + NADP+ (R10120, EC 1.1.1.100). Catalysed by 3-oxoacyl-[acyl-carrier protein] reductase: C2869_04280, fabG, C2869_14945, C2869_15750.
8) 3-Hydroxypimeloyl-[acp] methyl ester => Enoylpimeloyl-[acp] methyl ester. 3-Hydroxypimeloyl-[acp] methyl ester <=> Enoylpimeloyl-[acp] methyl ester + H2O (R10121, EC 4.2.1.59). Catalysed by 3-hydroxyacyl-[acyl-carrier-protein] dehydratase: fabZ.
9) Enoylpimeloyl-[acp] methyl ester => Pimeloyl-[acyl-carrier protein] methyl ester. Reaction R10122. No gene is listed for this step.
10) Pimeloyl-[acyl-carrier protein] methyl ester => Pimeloyl-[acyl-carrier protein]. Pimeloyl-[acyl-carrier protein] methyl ester + H2O <=> Pimeloyl-[acyl-carrier protein] + Methanol (R09725, EC 3.1.1.85). Catalysed by pimeloyl-[acyl-carrier protein] methyl ester esterase: bioH (C2869_11315).

[Thiamine biosynthesis, prokaryotes, AIR (+ DXP/tyrosine) => TMP/TPP (module M00127, partly present)]
1) Sulfur-carrier protein => Adenylyl-[sulfur-carrier protein]. Reaction R07459. No gene is listed for this step.
2) Adenylyl-[sulfur-carrier protein] => Thiocarboxy-[sulfur-carrier protein]. [Enzyme]-S-sulfanylcysteine + Adenylyl-[sulfur-carrier protein] + Reduced acceptor <=> AMP + Thiocarboxy-[sulfur-carrier protein] + [Enzyme]-cysteine + Acceptor (R07461, EC 2.8.1.4). Catalysed by tRNA uracil 4-sulfurtransferase: C2869_14610.
3) New starting compound: L-Tyrosine => Iminoglycine. L-Tyrosine + S-Adenosyl-L-methionine + Reduced acceptor <=> Iminoglycine + 4-Cresol + 5'-Deoxyadenosine + L-Methionine + Acceptor (R10246, EC 4.1.99.19). Catalysed by 2-iminoacetate synthase: C2869_04660.
4) 1-Deoxy-D-xylulose 5-phosphate + Iminoglycine + Thiocarboxy-[sulfur-carrier protein] => 2-[(2R,5Z)-2-Carboxy-4-methylthiazol-5(2H)-ylidene]ethyl phosphate. 1-Deoxy-D-xylulose 5-phosphate + Iminoglycine + Thiocarboxy-[sulfur-carrier protein] <=> 2-[(2R,5Z)-2-Carboxy-4-methylthiazol-5(2H)-ylidene]ethyl phosphate + Sulfur-carrier protein + 2 H2O (R10247, EC 2.8.1.10). Catalysed by thiazole synthase: C2869_02305, C2869_04665.
5) 2-[(2R,5Z)-2-Carboxy-4-methylthiazol-5(2H)-ylidene]ethyl phosphate => 2-(2-Carboxy-4-methylthiazol-5-yl)ethyl phosphate. Reaction R09977. No gene is listed for this step.
6) New starting compound: Aminoimidazole ribotide => 4-Amino-2-methyl-5-(phosphooxymethyl)pyrimidine. Aminoimidazole ribotide + S-Adenosyl-L-methionine <=> 4-Amino-2-methyl-5-(phosphooxymethyl)pyrimidine + 5'-Deoxyadenosine + L-Methionine + Formate + CO (R03472, EC 4.1.99.17). Catalysed by phosphomethylpyrimidine synthase: C2869_02320.
7) 4-Amino-2-methyl-5-(phosphooxymethyl)pyrimidine => 4-Amino-5-hydroxymethyl-2-methylpyrimidine diphosphate. ATP + 4-Amino-2-methyl-5-(phosphooxymethyl)pyrimidine <=> ADP + 4-Amino-5-hydroxymethyl-2-methylpyrimidine diphosphate (R04509, EC 2.7.4.7). Catalysed by hydroxymethylpyrimidine kinase / phosphomethylpyrimidine kinase / thiamine-phosphate diphosphorylase: C2869_02300.
8) 4-Amino-5-hydroxymethyl-2-methylpyrimidine diphosphate + 2-(2-Carboxy-4-methylthiazol-5-yl)ethyl phosphate => Thiamin monophosphate. 4-Amino-5-hydroxymethyl-2-methylpyrimidine diphosphate + 2-(2-Carboxy-4-methylthiazol-5-yl)ethyl phosphate <=> Thiamin monophosphate + Diphosphate + CO2 (R10712, EC 2.5.1.3). Catalysed by hydroxymethylpyrimidine kinase / phosphomethylpyrimidine kinase / thiamine-phosphate diphosphorylase: C2869_02300.
9) Thiamin monophosphate => Thiamin diphosphate. ATP + Thiamin monophosphate <=> ADP + Thiamin diphosphate (R00617, EC 2.7.4.16). Catalysed by thiamine-monophosphate kinase: thiL (C2869_00325).

[De novo pyrimidine biosynthesis, glutamine (+ PRPP) => UMP (module M00051, partly present)]
1) L-Glutamine => Carbamoyl phosphate. 2 ATP + L-Glutamine + HCO3- + H2O <=> 2 ADP + Orthophosphate + L-Glutamate + Carbamoyl phosphate (R00575, EC 6.3.5.5). Catalysed by carbamoyl-phosphate synthase large subunit: carB (C2869_11795); carbamoyl-phosphate synthase small subunit: C2869_11790.
2) Carbamoyl phosphate => N-Carbamoyl-L-aspartate. Carbamoyl phosphate + L-Aspartate <=> Orthophosphate + N-Carbamoyl-L-aspartate (R01397, EC 2.1.3.2). Catalysed by aspartate carbamoyltransferase catalytic subunit: C2869_11405.
3) N-Carbamoyl-L-aspartate => (S)-Dihydroorotate. (S)-Dihydroorotate + H2O <=> N-Carbamoyl-L-aspartate (R01993, EC 3.5.2.3). Catalysed by dihydroorotase: C2869_15065.
4) (S)-Dihydroorotate => Orotate. (S)-Dihydroorotate + Quinone <=> Orotate + Hydroquinone (R01868, EC 1.3.5.2). Catalysed by dihydroorotate dehydrogenase: C2869_14465.
5) Orotate + 5-Phospho-alpha-D-ribose 1-diphosphate => Orotidine 5'-phosphate. Orotidine 5'-phosphate + Diphosphate <=> Orotate + 5-Phospho-alpha-D-ribose 1-diphosphate (R01870, EC 2.4.2.10). Catalysed by orotate phosphoribosyltransferase: C2869_11055.
6) Orotidine 5'-phosphate => UMP. Orotidine 5'-phosphate <=> UMP + CO2 (R00965, EC 4.1.1.23). Catalysed by orotidine-5'-phosphate decarboxylase: C2869_05645.

[Pantothenate biosynthesis, valine/L-aspartate => pantothenate (module M00119, partly present)]
1) L-Valine <=> 3-Methyl-2-oxobutanoic acid. L-Valine + 2-Oxoglutarate <=> 3-Methyl-2-oxobutanoic acid + L-Glutamate (R01214, EC 2.6.1.42). Catalysed by branched-chain amino acid aminotransferase: C2869_21560.
2) 3-Methyl-2-oxobutanoic acid => 2-Dehydropantoate. 5,10-Methylenetetrahydrofolate + 3-Methyl-2-oxobutanoic acid + H2O <=> Tetrahydrofolate + 2-Dehydropantoate (R01226, EC 2.1.2.11). Catalysed by 3-methyl-2-oxobutanoate hydroxymethyltransferase: panB (C2869_11610).
3) 2-Dehydropantoate => (R)-Pantoate. (R)-Pantoate + NADP+ <=> 2-Dehydropantoate + NADPH + H+ (R02472, EC 1.1.1.169). Catalysed by 2-dehydropantoate 2-reductase: C2869_00330.
4) New starting compound: L-Aspartate => beta-Alanine. Reaction R00489. No gene is listed for this step.
5) (R)-Pantoate + beta-Alanine => Pantothenate. ATP + (R)-Pantoate + beta-Alanine <=> AMP + Diphosphate + Pantothenate (R02473, EC 6.3.2.1). Catalysed by pantoate--beta-alanine ligase: C2869_11605.

[C1-unit interconversion, prokaryotes (module M00140, partly present)]
1) Tetrahydrofolate => 5,10-Methylenetetrahydrofolate. 5,10-Methylenetetrahydrofolate + Glycine + H2O <=> Tetrahydrofolate + L-Serine (R00945, EC 2.1.2.1). Catalysed by glycine hydroxymethyltransferase: glyA (C2869_00290).
2) 5,10-Methylenetetrahydrofolate <=> 5,10-Methenyltetrahydrofolate. 5,10-Methylenetetrahydrofolate + NADP+ <=> 5,10-Methenyltetrahydrofolate + NADPH (R01220, EC 1.5.1.5). Catalysed by methylenetetrahydrofolate dehydrogenase (NADP+) / methenyltetrahydrofolate cyclohydrolase: C2869_19025.
3) 5,10-Methenyltetrahydrofolate <=> 10-Formyltetrahydrofolate. 5,10-Methenyltetrahydrofolate + H2O <=> 10-Formyltetrahydrofolate + H+ (R01655, EC 3.5.4.9). Catalysed by methylenetetrahydrofolate dehydrogenase (NADP+) / methenyltetrahydrofolate cyclohydrolase: C2869_19025.
4) 10-Formyltetrahydrofolate => Tetrahydrofolate. Reaction R00943. No gene is listed for this step.

[Further reactions]
- Hydrogenobyrinate a,c diamide => Cob(II)yrinate a,c diamide. Hydrogenobyrinate a,c diamide + Cobalt ion + ATP + H2O <=> Cob(II)yrinate a,c diamide + Orthophosphate + ADP + H+ (R05227, EC 6.6.1.2). Catalysed by cobaltochelatase CobN: C2869_04820, C2869_04825.
- Demethylmenaquinol => Menaquinol. Demethylmenaquinol + S-Adenosyl-L-methionine <=> Menaquinol + S-Adenosyl-L-homocysteine (R09736, EC 2.1.1.163). Catalysed by demethylmenaquinone methyltransferase / 2-methoxy-6-polyprenyl-1,4-benzoquinol methylase: C2869_10450.
- Coproporphyrin III => Fe-coproporphyrin III. Fe-coproporphyrin III + 2 H+ <=> Coproporphyrin III + Fe2+ (R11329, EC 4.99.1.9). Catalysed by protoporphyrin/coproporphyrin ferrochelatase: C2869_17660.
- Glycine => Iminoglycine. Glycine + Oxygen <=> Iminoglycine + Hydrogen peroxide (R07463, EC 1.4.3.19). Catalysed by glycine oxidase: C2869_02315.
- D-Glucose 1-phosphate => UDP-glucose. UTP + D-Glucose 1-phosphate <=> Diphosphate + UDP-glucose (R00289, EC 2.7.7.9). Catalysed by UTP--glucose-1-phosphate uridylyltransferase: galU (C2869_10155).
- UDP-glucose => UDP-glucuronate. UDP-glucose + H2O + 2 NAD+ <=> UDP-glucuronate + 2 NADH + 2 H+ (R00286, EC 1.1.1.22). Catalysed by UDPglucose 6-dehydrogenase: C2869_10135, C2869_14620.
- L-Gulonate => L-Gulono-1,4-lactone. L-Gulono-1,4-lactone + H2O <=> L-Gulonate (R02933, EC 3.1.1.17). Catalysed by gluconolactonase: C2869_07260.
- Thiamin monophosphate => Thiamine. Thiamin monophosphate + H2O <=> Thiamine + Orthophosphate (R02135, EC 3.1.3.1). Catalysed by alkaline phosphatase: C2869_17380.
- 8-Amino-7-(carboxyamino)nonanoate => Dethiobiotin. 8-Amino-7-(carboxyamino)nonanoate + ATP <=> Dethiobiotin + ADP + Orthophosphate (R12934, EC 6.3.3.3). Catalysed by dethiobiotin synthetase: bioD.
- Chorismate => 4-Amino-4-deoxychorismate. Chorismate + L-Glutamine <=> 4-Amino-4-deoxychorismate + L-Glutamate (R01716, EC 2.6.1.85). Catalysed by para-aminobenzoate synthetase component II: C2869_03310; para-aminobenzoate synthetase component I: pabB (C2869_15030).
- 4-Amino-4-deoxychorismate => 4-Aminobenzoate. 4-Amino-4-deoxychorismate <=> 4-Aminobenzoate + Pyruvate (R05553, EC 4.1.3.38). Catalysed by 4-amino-4-deoxychorismate lyase: pabC (C2869_05720).
- Phylloquinone => Phylloquinol. Phylloquinone + NADH + H+ <=> Phylloquinol + NAD+ (R03816, EC 1.6.5.2). Catalysed by NAD(P)H dehydrogenase (quinone): C2869_01465.
- Heme => Heme O. Heme + H2O + trans,trans-Farnesyl diphosphate <=> Heme O + Diphosphate (R07411, EC 2.5.1.141). Catalysed by heme o synthase: C2869_09740.
- Heme O => Heme A. Heme O + H2O + 2 Acceptor <=> Heme A + 2 Reduced acceptor (R07412, EC 1.17.99.9). Catalysed by heme a synthase: C2869_09735.
- GTP => 7,8-Dihydroneopterin 3'-triphosphate. GTP + H2O <=> 7,8-Dihydroneopterin 3'-triphosphate + Formate (R00424, EC 3.5.4.16). Catalysed by GTP cyclohydrolase IA: C2869_10590; GTP cyclohydrolase IB: C2869_19455.
- 4-Methyl-5-(2-phosphooxyethyl)thiazole + 4-Amino-5-hydroxymethyl-2-methylpyrimidine diphosphate => Thiamin monophosphate. 4-Amino-5-hydroxymethyl-2-methylpyrimidine diphosphate + 4-Methyl-5-(2-phosphooxyethyl)thiazole <=> Diphosphate + Thiamin monophosphate (R03223, EC 2.5.1.3). Catalysed by hydroxymethylpyrimidine kinase / phosphomethylpyrimidine kinase / thiamine-phosphate diphosphorylase: C2869_02300.
- Menaquinone => Menaquinol. Menaquinone + H+ + NADH <=> Menaquinol + NAD+ (R02964, EC 1.6.5.2). Catalysed by NAD(P)H dehydrogenase (quinone): C2869_01465.
- NAD+ => NADP+. ATP + NAD+ <=> ADP + NADP+ (R00104, EC 2.7.1.23). Catalysed by NAD+ kinase: C2869_18040.
- Dihydrofolate <=> Folate. Dihydrofolate + NAD+ <=> Folate + NADH + H+ (R02235, EC 1.5.1.3). Catalysed by dihydrofolate reductase: C2869_20885.
- Folate => Tetrahydrofolate. Tetrahydrofolate + 2 NAD+ <=> Folate + 2 NADH + 2 H+ (R00937, EC 1.5.1.3). Catalysed by dihydrofolate reductase: C2869_20885.
- Tetrahydrofolate <=> THF-L-glutamate. ATP + Tetrahydrofolate + L-Glutamate <=> ADP + Orthophosphate + THF-L-glutamate (R00942, EC 6.3.2.17). Catalysed by dihydrofolate synthase / folylpolyglutamate synthase: C2869_13855.
- Folate => Tetrahydrofolate. Tetrahydrofolate + 2 NADP+ <=> Folate + 2 NADPH + 2 H+ (R00940, EC 1.5.1.3). Catalysed by dihydrofolate reductase: C2869_20885.
- Dihydrofolate <=> Folate. Dihydrofolate + NADP+ <=> Folate + NADPH + H+ (R02236, EC 1.5.1.3). Catalysed by dihydrofolate reductase: C2869_20885.
- UDP-glucuronate <=> UDP-D-galacturonate (R01385, EC 5.1.3.6). Catalysed by UDP-glucuronate 4-epimerase: C2869_10555.
- 4-Amino-5-hydroxymethyl-2-methylpyrimidine => 4-Amino-2-methyl-5-(phosphooxymethyl)pyrimidine. ATP + 4-Amino-5-hydroxymethyl-2-methylpyrimidine <=> ADP + 4-Amino-2-methyl-5-(phosphooxymethyl)pyrimidine (R03471, EC 2.7.1.49). Catalysed by hydroxymethylpyrimidine kinase / phosphomethylpyrimidine kinase / thiamine-phosphate diphosphorylase: C2869_02300.
- Enzyme N6-(dihydrolipoyl)lysine <=> Enzyme N6-(lipoyl)lysine. Enzyme N6-(dihydrolipoyl)lysine + NAD+ <=> Enzyme N6-(lipoyl)lysine + NADH + H+ (R07618, EC 1.8.1.4). Catalysed by dihydrolipoyl dehydrogenase: lpdA (C2869_20925).
- L-Methionine => S-Adenosyl-L-methionine. Orthophosphate + Diphosphate + S-Adenosyl-L-methionine <=> ATP + L-Methionine + H2O (R00177, EC 2.5.1.6). Catalysed by S-adenosylmethionine synthetase: C2869_10670.
- Cob(I)alamin => Cobamide coenzyme. ATP + Cob(I)alamin <=> Triphosphate + Cobamide coenzyme (R01492, EC 2.5.1.17). Catalysed by cob(I)alamin adenosyltransferase: cobO.
- Biopterin => Tetrahydrobiopterin. Tetrahydrobiopterin + 2 NADP+ <=> Biopterin + 2 NADPH + 2 H+ (R01812, EC 1.5.1.33). Catalysed by pteridine reductase: C2869_13215.
- 3-(4-Hydroxyphenyl)pyruvate => Homogentisate. 3-(4-Hydroxyphenyl)pyruvate + Oxygen <=> Homogentisate + CO2 (R02521, EC 1.13.11.27). Catalysed by 4-hydroxyphenylpyruvate dioxygenase: hppD (C2869_05490).
- L-Cysteine => [Enzyme]-S-sulfanylcysteine. [Enzyme]-cysteine + L-Cysteine <=> [Enzyme]-S-sulfanylcysteine + L-Alanine (R07460, EC 2.8.1.7). Catalysed by cysteine desulfurase: C2869_13980.
- Reduced FMN => Dimethylbenzimidazole. Reduced FMN + Oxygen <=> Dimethylbenzimidazole + D-Erythrose 4-phosphate + H2O (R09083, EC 1.13.11.79). Catalysed by 5,6-dimethylbenzimidazole synthase: bluB (C2869_01490).
- Biopterin => 7,8-Dihydrobiopterin. 7,8-Dihydrobiopterin + NADP+ <=> Biopterin + NADPH + H+ (R12644, EC 1.5.1.33). Catalysed by pteridine reductase: C2869_13215.
- 7,8-Dihydrobiopterin => Tetrahydrobiopterin. Tetrahydrobiopterin + NADP+ <=> 7,8-Dihydrobiopterin + NADPH + H+ (R11765, EC 1.5.1.3, 1.5.1.33). Catalysed by dihydrofolate reductase: C2869_20885; pteridine reductase: C2869_13215.
- THF-polyglutamate <=> THF-polyglutamate. ATP + THF-polyglutamate(n) + L-Glutamate <=> ADP + Orthophosphate + THF-polyglutamate(n+1) (R04241, EC 6.3.2.17). Catalysed by dihydrofolate synthase / folylpolyglutamate synthase: C2869_13855.

[Other genes on the map]
- C2869_04685: hypothetical protein [K24843]

[Modules complete in this genome]
- Riboflavin biosynthesis, plants and bacteria, GTP => riboflavin/FMN/FAD (M00125)
- Tetrahydrofolate biosynthesis, GTP => THF (M00126)
- Adenine ribonucleotide biosynthesis, IMP => ADP,ATP (M00049)
- Pyrimidine ribonucleotide biosynthesis, UMP => UDP/UTP,CDP/CTP (M00052)
- NAD biosynthesis, aspartate => quinolinate => NAD (M00115)
- Ubiquinone biosynthesis, prokaryotes, chorismate (+ polyprenyl-PP) => ubiquinol (M00117)
- Glutathione biosynthesis, glutamate => glutathione (M00118)
- Coenzyme A biosynthesis, pantothenate => CoA (M00120)
- Heme biosynthesis, plants and bacteria, glutamate => heme (M00121)
- Cobalamin biosynthesis, cobyrinate a,c-diamide => cobalamin (M00122)
- Biotin biosynthesis, pimeloyl-ACP/CoA => biotin (M00123)
- Pyridoxal phosphate biosynthesis, erythrose-4P => pyridoxal-P (M00124)
- Siroheme biosynthesis, glutamyl-tRNA => siroheme (M00846)
- Lipoic acid biosynthesis, plants and bacteria, octanoyl-ACP => dihydrolipoyl-E2/H (M00881)
- Molybdenum cofactor biosynthesis, GTP => molybdenum cofactor (M00880)
- Ubiquinone biosynthesis, O2-independent, prokaryotes, chorismate (+ polyprenyl-PP) => ubiquinol (M00989)
